A KEGG organism pathway
Organism: Vibrio sp. dhg (Prokaryotes > Bacteria > other Gammaproteobacteria > Vibrio)
Genes are placed on KEGG's reference pathway by orthology. The organism may not use every step.
Only part of this genome's gene assignments is listed here. (part 9 of 9)

Further reactions
  Pyridoxal <=> Pyridoxamine. Pyridoxamine + H2O + Oxygen <=> Pyridoxal + Ammonia + Hydrogen peroxide (R01710, EC 1.4.3.5). Catalysed by pyridoxamine 5'-phosphate oxidase: pdxH.
  Pyridoxal <=> Pyridoxine. Pyridoxine + Oxygen <=> Pyridoxal + Hydrogen peroxide (R01711, EC 1.4.3.5). Catalysed by pyridoxamine 5'-phosphate oxidase: pdxH.
  (R)-S-Lactoylglutathione <=> (R)-Lactate. (R)-S-Lactoylglutathione + H2O <=> Glutathione + (R)-Lactate (R01736, EC 3.1.2.6). Catalysed by hydroxyacylglutathione hydrolase: DBX26_08940, gloB (DBX26_10715).
  2-Keto-D-gluconic acid <=> D-Gluconic acid. D-Gluconic acid + NADP+ <=> 2-Keto-D-gluconic acid + NADPH + H+ (R01739, EC 1.1.1.215). Catalysed by glyoxylate/hydroxypyruvate/2-ketogluconate reductase: DBX26_18190.
  2-Keto-D-gluconic acid <=> D-Gluconic acid. D-Gluconic acid + FAD <=> 2-Keto-D-gluconic acid + FADH2 (R01741, EC 1.1.99.3). Catalysed by gluconate 2-dehydrogenase alpha chain: DBX26_06530; gluconate 2-dehydrogenase gamma chain: DBX26_06525.
  O-Acetyl-L-homoserine <=> L-Homoserine. Acetyl-CoA + L-Homoserine <=> CoA + O-Acetyl-L-homoserine (R01776, EC 2.3.1.31). Catalysed by homoserine O-succinyltransferase/O-acetyltransferase: DBX26_08205.
  Quinate <=> 3-Dehydroquinate. Quinate + NAD+ <=> 3-Dehydroquinate + NADH + H+ (R01872, EC 1.1.1.24). Catalysed by quinate/shikimate dehydrogenase (NAD+): DBX26_18405.
  D-Glucosamine <=> D-Glucosamine 6-phosphate. ATP + D-Glucosamine <=> ADP + D-Glucosamine 6-phosphate (R01961, EC 2.7.1.8). Catalysed by glucosamine kinase: DBX26_12125.
  O-Acetyl-L-homoserine <=> L-Homocysteine. O-Acetyl-L-homoserine + Thiosulfate + Thioredoxin + H+ <=> L-Homocysteine + Sulfite + Thioredoxin disulfide + Acetate (R02026). Catalysed by cystathionine gamma-synthase: metB; O-acetylhomoserine (thiol)-lyase: DBX26_02980.
  Imidazole-4-acetaldehyde <=> Imidazole-4-acetate. Imidazole-4-acetaldehyde + NAD+ + H2O <=> Imidazole-4-acetate + NADH + H+ (R04065, EC 1.2.1.3). Catalysed by aldehyde dehydrogenase (NAD+): DBX26_22280.
  Mannitol <=> D-Mannitol 1-phosphate. D-Mannitol 1-phosphate + H2O <=> Mannitol + Orthophosphate (R02167, EC 3.1.3.22). Catalysed by mannitol-1-/sugar-/sorbitol-6-/2-deoxyglucose-6-phosphatase: DBX26_19640, DBX26_24075.
  D-Mannitol 1-phosphate <=> D-Fructose 6-phosphate. D-Mannitol 1-phosphate + NAD+ <=> D-Fructose 6-phosphate + NADH + H+ (R00758, EC 1.1.1.17). Catalysed by mannitol-1-phosphate 5-dehydrogenase: DBX26_01645, DBX26_13085.
  (S)-Lactaldehyde <=> Methylglyoxal. (S)-Lactaldehyde + NAD+ <=> Methylglyoxal + NADH + H+ (R10715, EC 1.1.1.6). Catalysed by glycerol dehydrogenase: gldA.
  Nicotinamide-beta-riboside <=> Nicotinamide. Nicotinamide-beta-riboside + Orthophosphate <=> Nicotinamide + alpha-D-Ribose 1-phosphate (R02294, EC 2.4.2.1). Catalysed by purine-nucleoside phosphorylase: deoD.
  Nicotinamide-beta-riboside <=> Nicotinamide D-ribonucleotide. Nicotinamide D-ribonucleotide + H2O <=> Nicotinamide-beta-riboside + Orthophosphate (R02323, EC 3.1.3.5). Catalysed by 5'-nucleotidase: DBX26_16440; 5'/3'-nucleotidase: DBX26_12525; 5'-nucleotidase / UDP-sugar diphosphatase: ushA.
  Nicotinamide D-ribonucleotide <=> NAD+. NAD+ + H2O <=> AMP + Nicotinamide D-ribonucleotide (R00103, EC 3.6.1.22, 3.6.1.9). Catalysed by NAD+ diphosphatase: DBX26_14505; nucleoside triphosphate diphosphatase: DBX26_12565.
  Nicotinamide D-ribonucleotide <=> NAD+. ATP + Nicotinamide D-ribonucleotide <=> Diphosphate + NAD+ (R00137, EC 2.7.7.18). Catalysed by nicotinate-nucleotide adenylyltransferase: DBX26_23070.
  Nicotinamide D-ribonucleotide <=> Nicotinate D-ribonucleotide. Nicotinamide D-ribonucleotide + H2O <=> Nicotinate D-ribonucleotide + Ammonia (R02322, EC 3.5.1.42). Catalysed by nicotinamide-nucleotide amidase: DBX26_12500.
  L-Rhamnose <=> L-Rhamnulose (R02437, EC 5.3.1.14). Catalysed by L-rhamnose isomerase: DBX26_03020.
  L-Rhamnulose <=> L-Rhamnulose 1-phosphate. ATP + L-Rhamnulose <=> ADP + L-Rhamnulose 1-phosphate (R03014, EC 2.7.1.5). Catalysed by rhamnulokinase: rhaB.
  L-Rhamnulose 1-phosphate <=> Glycerone phosphate. L-Rhamnulose 1-phosphate <=> Glycerone phosphate + (S)-Lactaldehyde (R02263, EC 4.1.2.19). Catalysed by rhamnulose-1-phosphate aldolase: DBX26_03015.
  Deoxycytidine <=> Deoxyuridine. Deoxycytidine + H2O <=> Deoxyuridine + Ammonia (R02485, EC 3.5.4.5). Catalysed by cytidine deaminase: DBX26_06245.
  Deoxyuridine <=> dUMP. ATP + Deoxyuridine <=> ADP + dUMP (R02099, EC 2.7.1.21). Catalysed by thymidine kinase: DBX26_05605.
  Deoxyuridine <=> dUMP. dUMP + H2O <=> Deoxyuridine + Orthophosphate (R02102, EC 3.1.3.5, 3.1.3.89). Catalysed by 5'-nucleotidase: DBX26_16440; 5'/3'-nucleotidase: DBX26_12525; 5'-deoxynucleotidase: DBX26_04500; 5'-nucleotidase / UDP-sugar diphosphatase: ushA.
  Deoxyuridine <=> Uracil. Deoxyuridine + Orthophosphate <=> Uracil + 2-Deoxy-D-ribose 1-phosphate (R02484, EC 2.4.2.3, 2.4.2.4, 2.4.2.1). Catalysed by uridine phosphorylase: DBX26_04730; thymidine phosphorylase: deoA; purine-nucleoside phosphorylase: deoD.
  (R)-S-Lactoylglutathione <=> Methylglyoxal. (R)-S-Lactoylglutathione <=> Glutathione + Methylglyoxal (R02530, EC 4.4.1.5). Catalysed by lactoylglutathione lyase: gloA (DBX26_09845).
  Mannitol <=> D-Mannitol 1-phosphate. Protein N(pi)-phospho-L-histidine + Mannitol <=> Protein histidine + D-Mannitol 1-phosphate (R02704, EC 2.7.1.197). Catalysed by mannitol PTS system EIICBA or EIICB component: DBX26_01650, DBX26_13080.
  beta-D-Fructose 6-phosphate <=> alpha-D-Glucose 6-phosphate. alpha-D-Glucose 6-phosphate <=> beta-D-Fructose 6-phosphate (R02740, EC 5.3.1.9). Catalysed by glucose-6-phosphate isomerase: DBX26_13625.
  2-Deoxy-D-ribose 1-phosphate <=> 2-Deoxy-D-ribose 5-phosphate (R02749, EC 5.4.2.7). Catalysed by phosphopentomutase: DBX26_11350.
  2-Deoxy-D-ribose 5-phosphate <=> D-Glyceraldehyde 3-phosphate. 2-Deoxy-D-ribose 5-phosphate <=> D-Glyceraldehyde 3-phosphate + Acetaldehyde (R01066, EC 4.1.2.4). Catalysed by deoxyribose-phosphate aldolase: DBX26_11360.
  2-Deoxy-D-ribose 5-phosphate <=> Deoxyribose. 2-Deoxy-D-ribose 5-phosphate + ADP <=> Deoxyribose + ATP (R02750, EC 2.7.1.15). Catalysed by ribokinase: DBX26_17475.
  3-Oxoacyl-[acyl-carrier protein] <=> (3R)-3-Hydroxyacyl-[acyl-carrier protein]. (3R)-3-Hydroxyacyl-[acyl-carrier protein] + NADP+ <=> 3-Oxoacyl-[acyl-carrier protein] + NADPH + H+ (R02767, EC 1.1.1.100). Catalysed by 3-oxoacyl-[acyl-carrier protein] reductase: DBX26_09570, DBX26_15855, DBX26_17145, DBX26_17865, DBX26_19555.
  (3R)-3-Hydroxyacyl-[acyl-carrier protein] <=> trans-2,3-Dehydroacyl-[acyl-carrier protein]. (3R)-3-Hydroxyacyl-[acyl-carrier protein] <=> trans-2,3-Dehydroacyl-[acyl-carrier protein] + H2O (R10208, EC 4.2.1.59). Catalysed by 3-hydroxyacyl-[acyl-carrier protein] dehydratase / trans-2-decenoyl-[acyl-carrier protein] isomerase: DBX26_07625; 3-hydroxyacyl-[acyl-carrier-protein] dehydratase: fabZ.
  UDP-N-acetylmuramoyl-L-alanine <=> UDP-N-acetylmuramoyl-L-alanyl-D-glutamate. ATP + UDP-N-acetylmuramoyl-L-alanine + D-Glutamate <=> ADP + Orthophosphate + UDP-N-acetylmuramoyl-L-alanyl-D-glutamate (R02783, EC 6.3.2.9). Catalysed by UDP-N-acetylmuramoylalanine--D-glutamate ligase: DBX26_02130.
  UDP-N-acetylmuramoyl-L-alanyl-gamma-D-glutamyl-L-lysine <=> UDPMurNAc(oyl-L-Ala-D-gamma-Glu-L-Lys-D-Ala-D-Ala). ATP + UDP-N-acetylmuramoyl-L-alanyl-gamma-D-glutamyl-L-lysine + D-Alanyl-D-alanine <=> ADP + Orthophosphate + UDPMurNAc(oyl-L-Ala-D-gamma-Glu-L-Lys-D-Ala-D-Ala) (R04573, EC 6.3.2.10). Catalysed by UDP-N-acetylmuramoyl-tripeptide--D-alanyl-D-alanine ligase: murF.
  UDPMurNAc(oyl-L-Ala-D-gamma-Glu-L-Lys-D-Ala-D-Ala) <=> MurAc(oyl-L-Ala-D-gamma-Glu-L-Lys-D-Ala-D-Ala)-diphospho-undecaprenol. UDPMurNAc(oyl-L-Ala-D-gamma-Glu-L-Lys-D-Ala-D-Ala) + di-trans,poly-cis-Undecaprenyl phosphate <=> UMP + MurAc(oyl-L-Ala-D-gamma-Glu-L-Lys-D-Ala-D-Ala)-diphospho-undecaprenol (R05629, EC 2.7.8.13). Catalysed by phospho-N-acetylmuramoyl-pentapeptide-transferase: DBX26_02125.
  MurAc(oyl-L-Ala-D-gamma-Glu-L-Lys-D-Ala-D-Ala)-diphospho-undecaprenol <=> Undecaprenyl-diphospho-N-acetylmuramoyl-(N-acetylglucosamine)-L-alanyl-gamma-D-glutamyl-L-lysyl-D-alanyl-D-alanine. MurAc(oyl-L-Ala-D-gamma-Glu-L-Lys-D-Ala-D-Ala)-diphospho-undecaprenol + UDP-N-acetyl-alpha-D-glucosamine <=> Undecaprenyl-diphospho-N-acetylmuramoyl-(N-acetylglucosamine)-L-alanyl-gamma-D-glutamyl-L-lysyl-D-alanyl-D-alanine + UDP (R05662, EC 2.4.1.227). Catalysed by UDP-N-acetylglucosamine--N-acetylmuramyl-(pentapeptide) pyrophosphoryl-undecaprenol N-acetylglucosamine transferase: murG.
  XTP <=> Xanthosine 5'-phosphate. XTP + H2O <=> Xanthosine 5'-phosphate + Diphosphate (R02720, EC 3.6.1.66). Catalysed by XTP/dITP diphosphohydrolase: DBX26_12840.
  Pantetheine <=> Pantetheine 4'-phosphate. ATP + Pantetheine <=> ADP + Pantetheine 4'-phosphate (R02971, EC 2.7.1.33). Catalysed by type I pantothenate kinase: DBX26_14585.
  3-Mercaptolactate <=> Mercaptopyruvate. 3-Mercaptolactate + NAD+ <=> Mercaptopyruvate + NADH + H+ (R03104, EC 1.1.1.27). Catalysed by L-lactate dehydrogenase: DBX26_20550.
  UDP-N-acetylmuramoyl-L-alanine <=> UDP-N-acetylmuramate. ATP + UDP-N-acetylmuramate + L-Alanine <=> ADP + Orthophosphate + UDP-N-acetylmuramoyl-L-alanine (R03193, EC 6.3.2.8). Catalysed by UDP-N-acetylmuramate--alanine ligase: DBX26_02145.
  O-Acetyl-L-homoserine <=> L-Cystathionine. O-Acetyl-L-homoserine + L-Cysteine <=> L-Cystathionine + Acetate (R03217, EC 2.5.1.48). Catalysed by cystathionine gamma-synthase: metB.
  4-Trimethylammoniobutanal <=> 4-Trimethylammoniobutanoate. 4-Trimethylammoniobutanal + NAD+ + H2O <=> 4-Trimethylammoniobutanoate + NADH + H+ (R03283, EC 1.2.1.3). Catalysed by aldehyde dehydrogenase (NAD+): DBX26_22280.
  3-Carboxy-cis,cis-muconate <=> 3,4-Dihydroxybenzoate. 3,4-Dihydroxybenzoate + Oxygen <=> 3-Carboxy-cis,cis-muconate (R01631, EC 1.13.11.3). Catalysed by protocatechuate 3,4-dioxygenase, beta subunit: DBX26_16020.
  3-(2,3-Dihydroxyphenyl)propanoate <=> 2-Hydroxy-6-oxonona-2,4-diene-1,9-dioate. 3-(2,3-Dihydroxyphenyl)propanoate + Oxygen <=> 2-Hydroxy-6-oxonona-2,4-diene-1,9-dioate (R04376, EC 1.13.11.16). Catalysed by 2,3-dihydroxyphenylpropionate 1,2-dioxygenase: DBX26_06945.
  2-Carboxy-2,5-dihydro-5-oxofuran-2-acetate <=> 2-Oxo-2,3-dihydrofuran-5-acetate. 2-Carboxy-2,5-dihydro-5-oxofuran-2-acetate <=> 2-Oxo-2,3-dihydrofuran-5-acetate + CO2 (R03470, EC 4.1.1.44). Catalysed by 4-carboxymuconolactone decarboxylase: DBX26_23890.
  2',3'-Cyclic AMP <=> 3'-AMP. 2',3'-Cyclic AMP + H2O <=> 3'-AMP (R03537, EC 3.1.4.16). Catalysed by 2',3'-cyclic-nucleotide 2'-phosphodiesterase / 3'-nucleotidase: cpdB (DBX26_01320).
  3'-AMP <=> Adenosine. 3'-AMP + H2O <=> Adenosine + Orthophosphate (R01562, EC 3.1.3.6). Catalysed by 2',3'-cyclic-nucleotide 2'-phosphodiesterase / 3'-nucleotidase: cpdB; 5'/3'-nucleotidase: DBX26_12525.
  2',3'-Cyclic UMP <=> 3'-UMP. 2',3'-Cyclic UMP + H2O <=> 3'-UMP (R03538, EC 3.1.4.16). Catalysed by 2',3'-cyclic-nucleotide 2'-phosphodiesterase / 3'-nucleotidase: cpdB.
  3'-UMP <=> Uridine. 3'-UMP + H2O <=> Uridine + Orthophosphate (R01877, EC 3.1.3.6). Catalysed by 2',3'-cyclic-nucleotide 2'-phosphodiesterase / 3'-nucleotidase: cpdB; 5'/3'-nucleotidase: DBX26_12525.
  Carbamate <=> Carbamoyl phosphate. ATP + Carbamate <=> ADP + Carbamoyl phosphate (R01395, EC 6.3.5.5). Catalysed by carbamoyl-phosphate synthase large subunit: carB; carbamoyl-phosphate synthase small subunit: DBX26_02190.
  Glutaminyl-tRNA <=> L-Glutamine. ATP + L-Glutamine + tRNA(Gln) <=> AMP + Diphosphate + Glutaminyl-tRNA (R03652, EC 6.1.1.18). Catalysed by glutaminyl-tRNA synthetase: DBX26_04025.
  Phylloquinone <=> Phylloquinol. Phylloquinone + NADH + H+ <=> Phylloquinol + NAD+ (R03816, EC 1.6.5.2). Catalysed by NAD(P)H dehydrogenase (quinone): DBX26_10640; NAD(P)H dehydrogenase (quinone): DBX26_17025.
  2',3'-Cyclic CMP <=> 3'-CMP. 2',3'-Cyclic CMP + H2O <=> 3'-CMP (R03929, EC 3.1.4.16). Catalysed by 2',3'-cyclic-nucleotide 2'-phosphodiesterase / 3'-nucleotidase: cpdB.
  3'-CMP <=> Cytidine. 3'-CMP + H2O <=> Cytidine + Orthophosphate (R02370, EC 3.1.3.6). Catalysed by 2',3'-cyclic-nucleotide 2'-phosphodiesterase / 3'-nucleotidase: cpdB; 5'/3'-nucleotidase: DBX26_12525.
  3-Hydroxyisovaleryl-CoA <=> 3-Methylcrotonyl-CoA. 3-Hydroxyisovaleryl-CoA <=> 3-Methylcrotonyl-CoA + H2O (R04137, EC 4.2.1.17). Catalysed by 3-hydroxyacyl-CoA dehydrogenase / enoyl-CoA hydratase / 3-hydroxybutyryl-CoA epimerase: DBX26_10275; 3-hydroxyacyl-CoA dehydrogenase / enoyl-CoA hydratase / 3-hydroxybutyryl-CoA epimerase / enoyl-CoA isomerase: fadB.
  2-Aminoethylphosphonate <=> Phosphonoacetaldehyde. 2-Aminoethylphosphonate + Pyruvate <=> Phosphonoacetaldehyde + L-Alanine (R04152, EC 2.6.1.37). Catalysed by 2-aminoethylphosphonate-pyruvate transaminase: phnW (DBX26_20255).
  Globoside <=> alpha-D-Galactosyl-(1->4)-beta-D-galactosyl-(1->4)-beta-D-glucosyl-(1<->1)-ceramide. alpha-D-Galactosyl-(1->4)-beta-D-galactosyl-(1->4)-beta-D-glucosyl-(1<->1)-ceramide + N-Acetyl-D-galactosamine <=> Globoside + H2O (R04184, EC 3.2.1.52). Catalysed by hexosaminidase: DBX26_08440, DBX26_12130.
  alpha-D-Galactosyl-(1->4)-beta-D-galactosyl-(1->4)-beta-D-glucosyl-(1<->1)-ceramide <=> Lactosylceramide. alpha-D-Galactosyl-(1->4)-beta-D-galactosyl-(1->4)-beta-D-glucosyl-(1<->1)-ceramide + H2O <=> D-Galactose + Lactosylceramide (R03618, EC 3.2.1.22). Catalysed by alpha-galactosidase: DBX26_05650, DBX26_22825.
  (2S,3S)-3-Hydroxy-2-methylbutanoyl-CoA <=> 2-Methylacetoacetyl-CoA. (2S,3S)-3-Hydroxy-2-methylbutanoyl-CoA + NAD+ <=> 2-Methylacetoacetyl-CoA + NADH + H+ (R04203, EC 1.1.1.35). Catalysed by 3-hydroxyacyl-CoA dehydrogenase / enoyl-CoA hydratase / 3-hydroxybutyryl-CoA epimerase: DBX26_10275; 3-hydroxyacyl-CoA dehydrogenase / enoyl-CoA hydratase / 3-hydroxybutyryl-CoA epimerase / enoyl-CoA isomerase: fadB.
  (2S,3S)-3-Hydroxy-2-methylbutanoyl-CoA <=> 2-Methylbut-2-enoyl-CoA. (2S,3S)-3-Hydroxy-2-methylbutanoyl-CoA <=> 2-Methylbut-2-enoyl-CoA + H2O (R04204, EC 4.2.1.17). Catalysed by 3-hydroxyacyl-CoA dehydrogenase / enoyl-CoA hydratase / 3-hydroxybutyryl-CoA epimerase: DBX26_10275; 3-hydroxyacyl-CoA dehydrogenase / enoyl-CoA hydratase / 3-hydroxybutyryl-CoA epimerase / enoyl-CoA isomerase: fadB.
  2-Hydroxy-2-hydropyrone-4,6-dicarboxylate <=> 2-Pyrone-4,6-dicarboxylate. 2-Hydroxy-2-hydropyrone-4,6-dicarboxylate + NAD+ <=> 2-Pyrone-4,6-dicarboxylate + NADH + H+ (R04278, EC 1.1.1.312). Catalysed by 2-hydroxy-4-carboxymuconate semialdehyde hemiacetal dehydrogenase: DBX26_18450.
  2-Pyrone-4,6-dicarboxylate <=> (1E)-4-Oxobut-1-ene-1,2,4-tricarboxylate. 2-Pyrone-4,6-dicarboxylate + H2O <=> (1E)-4-Oxobut-1-ene-1,2,4-tricarboxylate (R04277, EC 3.1.1.57). Catalysed by 2-pyrone-4,6-dicarboxylate lactonase: DBX26_18385.
  (1E)-4-Oxobut-1-ene-1,2,4-tricarboxylate <=> (1E,3E)-4-Hydroxybuta-1,3-diene-1,2,4-tricarboxylate (R07839, EC 5.3.2.8). Catalysed by 4-oxalomesaconate tautomerase: DBX26_18390.
  2-Hydroxy-2-hydropyrone-4,6-dicarboxylate <=> 2-Pyrone-4,6-dicarboxylate. 2-Hydroxy-2-hydropyrone-4,6-dicarboxylate + NADP+ <=> 2-Pyrone-4,6-dicarboxylate + NADPH + H+ (R04279, EC 1.1.1.312). Catalysed by 2-hydroxy-4-carboxymuconate semialdehyde hemiacetal dehydrogenase: DBX26_18450.
  4-Carboxy-4-hydroxy-2-oxoadipate <=> (1E)-4-Oxobut-1-ene-1,2,4-tricarboxylate. 4-Carboxy-4-hydroxy-2-oxoadipate <=> (1E)-4-Oxobut-1-ene-1,2,4-tricarboxylate + H2O (R04478, EC 4.2.1.83). Catalysed by 4-oxalmesaconate hydratase: DBX26_18400.
  N-Acetyl-D-galactosaminyl-(N-acetylneuraminyl)-D-galactosyl-D-glucosylceramide <=> GM3. N-Acetyl-D-galactosaminyl-(N-acetylneuraminyl)-D-galactosyl-D-glucosylceramide + H2O <=> GM3 + N-Acetyl-D-galactosamine (R04586, EC 3.2.1.52). Catalysed by hexosaminidase: DBX26_08440, DBX26_12130.
  3-(3-Hydroxyphenyl)propanoic acid <=> 3-(2,3-Dihydroxyphenyl)propanoate. 3-(3-Hydroxyphenyl)propanoic acid + Oxygen + NADH + H+ <=> 3-(2,3-Dihydroxyphenyl)propanoate + H2O + NAD+ (R06786, EC 1.14.13.127). Catalysed by 3-(3-hydroxy-phenyl)propionate hydroxylase: DBX26_06940.
  Phenylpropanoate <=> cis-3-(Carboxy-ethyl)-3,5-cyclo-hexadiene-1,2-diol. Phenylpropanoate + Oxygen + NADH + H+ <=> cis-3-(Carboxy-ethyl)-3,5-cyclo-hexadiene-1,2-diol + NAD+ (R06782, EC 1.14.12.19). Catalysed by 3-phenylpropionate/trans-cinnamate dioxygenase ferredoxin reductase component: DBX26_06755; 3-phenylpropionate/trans-cinnamate dioxygenase subunit alpha: DBX26_06775; 3-phenylpropionate/trans-cinnamate dioxygenase subunit beta: DBX26_06770.
  cis-3-(Carboxy-ethyl)-3,5-cyclo-hexadiene-1,2-diol <=> 3-(2,3-Dihydroxyphenyl)propanoate. cis-3-(Carboxy-ethyl)-3,5-cyclo-hexadiene-1,2-diol + NAD+ <=> 3-(2,3-Dihydroxyphenyl)propanoate + NADH + H+ (R06784, EC 1.3.1.87). Catalysed by 2,3-dihydroxy-2,3-dihydrophenylpropionate dehydrogenase: DBX26_06760.
  5-Hydroxyindoleacetaldehyde <=> 5-Hydroxyindoleacetate. 5-Hydroxyindoleacetaldehyde + NAD+ + H2O <=> 5-Hydroxyindoleacetate + H+ + NADH (R04903, EC 1.2.1.3). Catalysed by aldehyde dehydrogenase (NAD+): DBX26_22280.
  L-Selenocysteine <=> L-Selenocystathionine. O-Phosphorylhomoserine + L-Selenocysteine <=> L-Selenocystathionine + Orthophosphate (R04944, EC 2.5.1.48). Catalysed by cystathionine gamma-synthase: metB.
  L-Selenocystathionine <=> Selenohomocysteine. L-Selenocystathionine + H2O <=> Selenohomocysteine + Ammonia + Pyruvate (R04941, EC 4.4.1.13). Catalysed by cysteine-S-conjugate beta-lyase: DBX26_05735.
  Selenohomocysteine <=> L-Selenomethionine. Selenohomocysteine + 5-Methyltetrahydropteroyltri-L-glutamate <=> L-Selenomethionine + Tetrahydropteroyltri-L-glutamate (R09365, EC 2.1.1.13, 2.1.1.14). Catalysed by 5-methyltetrahydrofolate--homocysteine methyltransferase: DBX26_13510; 5-methyltetrahydropteroyltriglutamate--homocysteine methyltransferase: DBX26_09220, DBX26_17945.
  L-Selenomethionine <=> Selenomethionyl-tRNA(Met). ATP + L-Selenomethionine + tRNA(Met) <=> AMP + Diphosphate + Selenomethionyl-tRNA(Met) (R04773, EC 6.1.1.10). Catalysed by methionyl-tRNA synthetase: metG (DBX26_09650).
  L-Selenocysteine <=> L-Selenocystathionine. O-Succinyl-L-homoserine + L-Selenocysteine <=> L-Selenocystathionine + Succinate (R04946, EC 2.5.1.48). Catalysed by cystathionine gamma-synthase: metB.
  GA2 <=> Lactosylceramide. GA2 + H2O <=> Lactosylceramide + N-Acetyl-D-galactosamine (R03492, EC 3.2.1.52). Catalysed by hexosaminidase: DBX26_08440, DBX26_12130.
  2',3'-Cyclic GMP <=> Guanosine 3'-phosphate. 2',3'-Cyclic GMP + H2O <=> Guanosine 3'-phosphate (R05135, EC 3.1.4.16). Catalysed by 2',3'-cyclic-nucleotide 2'-phosphodiesterase / 3'-nucleotidase: cpdB.
  Guanosine 3'-phosphate <=> Guanosine. Guanosine 3'-phosphate + H2O <=> Guanosine + Orthophosphate (R02148, EC 3.1.3.6). Catalysed by 2',3'-cyclic-nucleotide 2'-phosphodiesterase / 3'-nucleotidase: cpdB; 5'/3'-nucleotidase: DBX26_12525.
  trans-3-Chloroacrylic acid <=> trans-3-Chloroallyl aldehyde. trans-3-Chloroallyl aldehyde + H2O <=> trans-3-Chloroacrylic acid + 2 H+ (R05237, EC 1.2.1.3). Catalysed by aldehyde dehydrogenase (NAD+): DBX26_22280.
  trans-3-Chloroallyl aldehyde <=> trans-3-Chloro-2-propene-1-ol. trans-3-Chloro-2-propene-1-ol + NAD+ <=> trans-3-Chloroallyl aldehyde + NADH + H+ (R05233, EC 1.1.1.1). Catalysed by S-(hydroxymethyl)glutathione dehydrogenase / alcohol dehydrogenase: DBX26_20845; acetaldehyde dehydrogenase / alcohol dehydrogenase: DBX26_08525, DBX26_09895; alcohol dehydrogenase: DBX26_23640, DBX26_23765, fucO.
  cis-3-Chloroacrylic acid <=> cis-3-Chloroallyl aldehyde. cis-3-Chloroallyl aldehyde + H2O <=> cis-3-Chloroacrylic acid + 2 H+ (R05238, EC 1.2.1.3). Catalysed by aldehyde dehydrogenase (NAD+): DBX26_22280.
  cis-3-Chloroallyl aldehyde <=> cis-3-Chloro-2-propene-1-ol. cis-3-Chloro-2-propene-1-ol + NAD+ <=> cis-3-Chloroallyl aldehyde + NADH + H+ (R05234, EC 1.1.1.1). Catalysed by S-(hydroxymethyl)glutathione dehydrogenase / alcohol dehydrogenase: DBX26_20845; acetaldehyde dehydrogenase / alcohol dehydrogenase: DBX26_08525, DBX26_09895; alcohol dehydrogenase: DBX26_23640, DBX26_23765, fucO.
  Chloroacetic acid <=> Chloroacetaldehyde. Chloroacetaldehyde + NAD+ + H2O <=> Chloroacetic acid + NADH + H+ (R05286, EC 1.2.1.3). Catalysed by aldehyde dehydrogenase (NAD+): DBX26_22280.
  D-Arabitol <=> D-Xylulose. D-Arabitol + NAD+ <=> D-Xylulose + NADH + H+ (R05604, EC 1.1.1.11). Catalysed by D-arabinitol 4-dehydrogenase: DBX26_24060.
  D-Galactarate <=> 5-Dehydro-4-deoxy-D-glucarate. D-Galactarate <=> 5-Dehydro-4-deoxy-D-glucarate + H2O (R05608, EC 4.2.1.42). Catalysed by galactarate dehydratase: garD (DBX26_18185).
  Reduced riboflavin <=> Riboflavin. Reduced riboflavin + NADP+ <=> Riboflavin + NADPH + H+ (R05707, EC 1.5.1.41). Catalysed by NAD(P)H-flavin reductase: DBX26_14965.
  L-Allothreonine <=> Glycine. L-Allothreonine <=> Glycine + Acetaldehyde (R06171, EC 4.1.2.48). Catalysed by threonine aldolase: DBX26_17000.
  Reduced riboflavin <=> Riboflavin. Reduced riboflavin + NAD+ <=> Riboflavin + NADH + H+ (R09750, EC 1.5.1.41). Catalysed by NAD(P)H-flavin reductase: DBX26_14965.
  1D-chiro-Inositol <=> 1-Keto-D-chiro-inositol. 1D-chiro-Inositol + NAD+ <=> 1-Keto-D-chiro-inositol + NADH + H+ (R09951, EC 1.1.1.369). Catalysed by myo-inositol 2-dehydrogenase / D-chiro-inositol 1-dehydrogenase: DBX26_08495, DBX26_08580.
  1-Keto-D-chiro-inositol <=> 2,4,6/3,5-Pentahydroxycyclohexanone (R09952, EC 5.3.99.11). Catalysed by 2-keto-myo-inositol isomerase: DBX26_08590.
  Linamarin <=> Acetone cyanohydrin. Linamarin + H2O <=> Acetone cyanohydrin + beta-D-Glucose (R10040, EC 3.2.1.21). Catalysed by beta-glucosidase: DBX26_23265.
  Propane-1,2-diol <=> Hydroxyacetone. Propane-1,2-diol + NAD+ <=> Hydroxyacetone + NADH + H+ (R10717, EC 1.1.1.6). Catalysed by glycerol dehydrogenase: gldA.
  (S)-2-Aminobutanoate <=> 2-Oxobutanoate. (S)-2-Aminobutanoate + 2-Oxoglutarate <=> 2-Oxobutanoate + L-Glutamate (R10991, EC 2.6.1.42). Catalysed by branched-chain amino acid aminotransferase: DBX26_16175.
  (S)-2-Aminobutanoate <=> gamma-L-Glutamyl-L-2-aminobutyrate. ATP + L-Glutamate + (S)-2-Aminobutanoate <=> ADP + Orthophosphate + gamma-L-Glutamyl-L-2-aminobutyrate (R10993, EC 6.3.2.2). Catalysed by glutamate---cysteine ligase: DBX26_12390.
  gamma-L-Glutamyl-L-2-aminobutyrate <=> Ophthalmate. ATP + gamma-L-Glutamyl-L-2-aminobutyrate + Glycine <=> ADP + Orthophosphate + Ophthalmate (R10994, EC 6.3.2.3). Catalysed by glutathione synthase: DBX26_12785.
  Oxamate <=> Oxalate. Oxamate + H2O <=> Oxalate + Ammonia (R11617, EC 3.5.1.126). Catalysed by oxamate amidohydrolase: DBX26_06910.
  H. pylori KDO2-lipid IVA <=> Stearoyl-KDO2-lipid IVA. Octadecanoyl-[acyl-carrier protein] + H. pylori KDO2-lipid IVA <=> Stearoyl-KDO2-lipid IVA + Acyl-carrier protein (R12193, EC 2.3.1.-). Catalysed by Kdo2-lipid IVA lauroyltransferase/acyltransferase: DBX26_00665, DBX26_08195.
  Acyl-[acyl-carrier protein] <=> Acyl phosphate. Acyl-[acyl-carrier protein] + Orthophosphate <=> Acyl phosphate + Acyl-carrier protein (R12240, EC 2.3.1.274). Catalysed by phosphate acyltransferase: DBX26_09585.
  Daidzin <=> Daidzein. Daidzin + H2O <=> Daidzein + beta-D-Glucose (R13051, EC 3.2.1.21). Catalysed by beta-glucosidase: DBX26_23265.
  Acyl-[acyl-carrier protein] + Malonyl-[acyl-carrier protein] <=> 3-Oxoacyl-[acyl-carrier protein] + CO2 + Acyl-carrier protein (R02768, EC 2.3.1.179, 2.3.1.41). Catalysed by 3-oxoacyl-[acyl-carrier-protein] synthase I: DBX26_10210; 3-oxoacyl-[acyl-carrier-protein] synthase II: DBX26_09560.

Other genes on the map
  ccoN (DBX26_07490): (GenBank) cytochrome-c oxidase, cbb3-type subunit I [K00404; EC 7.1.1.9]
  ccoO (DBX26_07485): cytochrome c oxidase cbb3-type subunit II [K00405]
  ccoP (DBX26_07475): cytochrome c oxidase cbb3-type subunit III [K00406]
  petA (DBX26_02045): (GenBank) ubiquinol-cytochrome c reductase iron-sulfur subunit [K00411; EC 7.1.1.8]
  DBX26_05185: cytochrome bd-I oxidase subunit CydX [K00424; EC 7.1.1.7]
  DBX26_17325: acyl-CoA desaturase [K00507; EC 1.14.19.1]
  atpE (DBX26_23845): ATP synthase F0 subunit C [K02110]
  atpA (DBX26_15370): (GenBank) F0F1 ATP synthase subunit alpha [K02111; EC 7.1.2.2, 7.2.2.1]
  DBX26_23855: F0F1 ATP synthase subunit alpha [K02111; EC 7.1.2.2, 7.2.2.1]
  atpD (DBX26_15360): (GenBank) F0F1 ATP synthase subunit beta [K02112; EC 7.1.2.2, 7.2.2.1]
  DBX26_23825: F0F1 ATP synthase subunit beta [K02112; EC 7.1.2.2, 7.2.2.1]
  DBX26_15375: F0F1 ATP synthase subunit delta [K02113]
  DBX26_15365: F0F1 ATP synthase subunit gamma [K02115]
  ctaD (DBX26_23515): (GenBank) cytochrome c oxidase subunit I [K02274; EC 7.1.1.9]
  DBX26_22955: cytochrome C-like protein [K02275; EC 7.1.1.9]
  coxB (DBX26_23510): (GenBank) cytochrome c oxidase subunit II [K02275; EC 7.1.1.9]
  DBX26_23525: cytochrome c oxidase subunit 3 [K02276; EC 7.1.1.9]
  cyoD (DBX26_15875): cytochrome o ubiquinol oxidase subunit IV [K02300]
  DBX26_20990: glucosamine-6-phosphate deaminase [K02564; EC 3.5.99.6]
  waaF (DBX26_00780): (GenBank) lipopolysaccharide heptosyltransferase II [K02843; EC 2.4.99.24]
  torC (DBX26_05640): (GenBank) pentaheme c-type cytochrome TorC [K03532]
  DBX26_05070: molecular chaperone TorD [K03533]
  DBX26_02110: peptidoglycan glycosyltransferase FtsI [K03587; EC 3.4.16.4]
  DBX26_21780: monofunctional biosynthetic peptidoglycan transglycosylase [K03814; EC 2.4.99.28]
  DBX26_04775: FAD-dependent oxidoreductase [K03885; EC 1.6.5.9]
  DBX26_18370: FAD-dependent oxidoreductase [K03885; EC 1.6.5.9]
  DBX26_22930: FAD-dependent oxidoreductase [K03885; EC 1.6.5.9]
  mrcB (DBX26_12200): (GenBank) penicillin-binding protein 1B [K05365; EC 2.4.99.28, 3.4.16.4]
  mrcB (DBX26_18460): (GenBank) penicillin-binding protein 1B [K05365; EC 2.4.99.28, 3.4.16.4]
  DBX26_13720: penicillin-sensitive transpeptidase [K05366; EC 2.4.99.28, 3.4.16.4]
  mrdA (DBX26_03445): (GenBank) penicillin-binding protein 2 [K05515; EC 3.4.16.4]
  DBX26_03430: D-alanyl-D-alanine carboxypeptidase [K07258; EC 3.4.16.4]
  DBX26_21835: D-alanyl-D-alanine carboxypeptidase [K07258; EC 3.4.16.4]
  DBX26_12035: serine-type D-Ala-D-Ala carboxypeptidase [K07259; EC 3.4.16.4, 3.4.21.-]
  DBX26_20695: cytochrome C [K07821]
  DBX26_18000: cytochrome C [K08738]
  DBX26_22600: alpha-glucosidase [K15922; EC 3.2.1.199]

Name of this pathway: Metabolic pathways - Vibrio sp. dhg
KEGG pathway vid01100

Modules complete in this genome
  Valine/isoleucine biosynthesis, pyruvate => valine / 2-oxobutanoate => isoleucine (M00019)
  Serine biosynthesis, glycerate-3P => serine (M00020)
  Cysteine biosynthesis, serine => cysteine (M00021)
  Shikimate pathway, phosphoenolpyruvate + erythrose-4P => chorismate (M00022)
  Tryptophan biosynthesis, chorismate => tryptophan (M00023)
  Phenylalanine biosynthesis, chorismate => phenylpyruvate => phenylalanine (M00024)
  Tyrosine biosynthesis, chorismate => HPP => tyrosine (M00025)
  Riboflavin biosynthesis, plants and bacteria, GTP => riboflavin/FMN/FAD (M00125)
  Tetrahydrofolate biosynthesis, GTP => THF (M00126)
  C10-C20 isoprenoid biosynthesis, bacteria (M00364)
  Histidine biosynthesis, PRPP => histidine (M00026)
  Ornithine biosynthesis, glutamate => ornithine (M00028)
  Thiamine biosynthesis, prokaryotes, AIR (+ DXP/tyrosine) => TMP/TPP (M00127)
  De novo purine biosynthesis, PRPP + glutamine => IMP (M00048)
  Adenine ribonucleotide biosynthesis, IMP => ADP,ATP (M00049)
  Guanine ribonucleotide biosynthesis, IMP => GDP,GTP (M00050)
  Pyrimidine ribonucleotide biosynthesis, UMP => UDP/UTP,CDP/CTP (M00052)
  Cytochrome c oxidase, cbb3-type (M00156)
  Polyamine biosynthesis, arginine => ornithine => putrescine (M00134)
  Ectoine biosynthesis, aspartate => ectoine (M00033)
  Deoxyribonucleotide biosynthesis, ADP/GDP/CDP/UDP => dATP/dGTP/dCTP/dUTP (M00053)
  Leucine degradation, leucine => acetoacetate + acetyl-CoA (M00036)
  beta-Oxidation, acyl-CoA synthesis (M00086)
  KDO2-lipid A biosynthesis, Raetz pathway, LpxL-LpxM type (M00060)
  ADP-LDmanHep biosynthesis, sedoheptulose-7P => ADP-LDmanHep (M00064)
  C1-unit interconversion, prokaryotes (M00140)
  Cytochrome bd ubiquinol oxidase (M00153)
  Tyrosine degradation, tyrosine => homogentisate (M00044)
  Histidine degradation, histidine => N-formiminoglutamate => glutamate (M00045)
  Succinate dehydrogenase, prokaryotes (M00149)
  Citrate cycle, first carbon oxidation, oxaloacetate => 2-oxoglutarate (M00010)
  Citrate cycle, second carbon oxidation, 2-oxoglutarate => oxaloacetate (M00011)
  Glyoxylate cycle (M00012)
  Glycolysis, core module involving three-carbon compounds (M00002)
  Gluconeogenesis, oxaloacetate => fructose-6P (M00003)
  Pentose phosphate pathway (Pentose phosphate cycle) (M00004)
  PRPP biosynthesis, ribose-5P => PRPP (M00005)
  Pentose phosphate pathway, oxidative phase, glucose-6P => ribulose-5P (M00006)
  Glycolysis (Embden-Meyerhof pathway), glucose => pyruvate (M00001)
  NAD biosynthesis, aspartate => quinolinate => NAD (M00115)
  Menaquinone biosynthesis, chorismate (+ polyprenyl-PP) => menaquinol (M00116)
  Ubiquinone biosynthesis, prokaryotes, chorismate (+ polyprenyl-PP) => ubiquinol (M00117)
  Glutathione biosynthesis, glutamate => glutathione (M00118)
  Pentose phosphate pathway, non-oxidative phase, fructose-6P => ribose-5P (M00007)
  Entner-Doudoroff pathway, glucose-6P => glyceraldehyde-3P + pyruvate (M00008)
  Proline biosynthesis, glutamate => proline (M00015)
  Lysine biosynthesis, succinyl-DAP pathway, aspartate => lysine (M00016)
  Methionine biosynthesis, aspartate => homoserine => methionine (M00017)
  Threonine biosynthesis, aspartate => homoserine => threonine (M00018)
  Coenzyme A biosynthesis, pantothenate => CoA (M00120)
  Heme biosynthesis, plants and bacteria, glutamate => heme (M00121)
  Cobalamin biosynthesis, cobyrinate a,c-diamide => cobalamin (M00122)
  Biotin biosynthesis, pimeloyl-ACP/CoA => biotin (M00123)
  Pyridoxal phosphate biosynthesis, erythrose-4P => pyridoxal-P (M00124)
  C5 isoprenoid biosynthesis, non-mevalonate pathway (M00096)
  Assimilatory sulfate reduction, sulfate => H2S (M00176)
  Trans-cinnamate degradation, trans-cinnamate => acetyl-CoA (M00545)
  Cytochrome bc1 complex respiratory unit (M00151)
  Cytochrome c oxidase, prokaryotes (M00155)
  UDP-Glc biosynthesis, Glc => UDP-Glc (M00549)
  Betaine biosynthesis, choline => betaine (M00555)
  Glycine cleavage system (M00621)
  Galactose degradation, Leloir pathway, galactose => alpha-D-glucose-1P (M00632)
  UDP-Gal biosynthesis, Gal => UDP-Gal (M00554)
  Dissimilatory nitrate reduction, nitrate => ammonia (M00530)
  Isoleucine biosynthesis, threonine => 2-oxobutanoate => isoleucine (M00570)
  F-type ATPase, prokaryotes and chloroplasts (M00157)
  Phosphate acetyltransferase-acetate kinase pathway, acetyl-CoA => acetate (M00579)
  Leucine biosynthesis, 2-oxoisovalerate => 2-oxoisocaproate (M00432)
  Fatty acid biosynthesis, elongation (M00083)
  CAM (Crassulacean acid metabolism), dark (M00168)
  Pyruvate oxidation, pyruvate => acetyl-CoA (M00307)
  beta-Oxidation (M00087)
  Phosphatidylethanolamine (PE) biosynthesis, PA => PS => PE (M00093)
  Nitrogen fixation, nitrogen => ammonia (M00175)
  Arginine biosynthesis, ornithine => arginine (M00844)
  Glycogen degradation, glycogen => glucose-6P (M00855)
  Glycogen biosynthesis, glucose-1P => glycogen/starch (M00854)
  Lipoic acid biosynthesis, plants and bacteria, octanoyl-ACP => dihydrolipoyl-E2/H (M00881)
  Molybdenum cofactor biosynthesis, GTP => molybdenum cofactor (M00880)
  Betaine degradation, bacteria, betaine => pyruvate (M00975)
  Proline degradation, proline => glutamate (M00970)
  Guanine ribonucleotide degradation, GMP => Urate (M00959)
  UDP-GlcNAc biosynthesis, prokaryotes, Fru-6P => UDP-GlcNAc (M00909)
  Adenine ribonucleotide degradation, AMP => Urate (M00958)
  Ectoine degradation, ectoine => aspartate (M00919)
  Thiamine salvage pathway, HMP/HET => TMP (M00899)
  UDP-MurNAc biosynthesis, Fru-6P => UDP-MurNAc (M00995)
  PreQ1 biosynthesis, GTP => 7-Aminomethyl-7-deazaguanine (M00988)
  UDP-GlcA/GalA biosynthesis, UDP-Glc => UDP-GlcA => UDP-GalA (M00999)
  Methylcitrate cycle (M00982)
